One subsystem of Path2Models BMID000000140716, a genome-scale metabolic model of Synechocystis sp. PCC 6803 substr. PCC-N: 3 reactions and 2 genes.
The model assigns no subsystems; reactions are grouped by the KEGG pathway of their KEGG reaction, so a group may be only a fragment of its pathway. Arrows are two-way because the pipeline did not curate directions.

1. L-Valine:2-oxoglutarate aminotransferase, EC 2.6.1.42, 2.6.1.6
   3-methyl-2-oxobutanoate + L-glutamate <-> L-valine zwitterion + 2-oxoglutarate  (intracellular)
   Genes: SYNPCCN_2827 or MetaCyc_GJOT_2875_MONOMER

2. L-Isoleucine:2-oxoglutarate aminotransferase, EC 2.6.1.42, 2.6.1.67
   2-oxoglutarate + L-isoleucine zwitterion <-> (S)-3-methyl-2-oxovalerate + L-glutamate  (intracellular)
   Genes: SYNPCCN_2827 or MetaCyc_GJOT_2875_MONOMER

3. L-Leucine:2-oxoglutarate aminotransferase, EC 2.6.1.42, 2.6.1.6, 2.6.1.67
   4-methyl-2-oxopentanoate + L-glutamate <-> L-leucine zwitterion + 2-oxoglutarate  (intracellular)
   Genes: SYNPCCN_2827 or MetaCyc_GJOT_2875_MONOMER

Genes: SYNPCCN_2827, MetaCyc_GJOT_2875_MONOMER

Subsystem: Glucosinolate biosynthesis